One subsystem of v4.1.2 (Halion1/dFBA-Y.lipo), a genome-scale metabolic model of Yarrowia lipolytica: 106 reactions and 33 genes.

1. acetyl-CoA C-acyltransferase (palmitoyl-CoA), EC 2.3.1.16
   3-oxooctadecanoyl-CoA + CoA → acetyl-CoA + palmitoyl-CoA  (peroxisome)
   Genes: YALI0E18568g
   Note: Reaction included due to orthology and bidirectional BLAST with S. cerevisiae gene, added by getModelFromHomology

2. acyl-CoA oxidase (hexadecanoyl-CoA), EC 1.3.3.6
   oxygen + palmitoyl-CoA → hexadec-2-enoyl-CoA + hydrogen peroxide  (peroxisome)
   Genes: YALI0D24750g

3. fatty-acid--CoA ligase (hexadecanoate), EC 6.2.1.3
   ATP + CoA + palmitate ⇌ AMP + palmitoyl-CoA + diphosphate  (peroxisome)
   Genes: YALI0E16016g
   Note: Reaction included due to orthology with S. cerevisiae gene

4. acetyl-CoA C-acyltransferase (tetracosanoyl-CoA), EC 2.3.1.16
   3-oxohexacosanoyl-CoA + CoA → acetyl-CoA + tetracosanoyl-CoA  (peroxisome)
   Genes: YALI0E18568g
   Note: Reaction included due to orthology and bidirectional BLAST with S. cerevisiae gene, added by getModelFromHomology

5. acyl-CoA oxidase (tetracosanoyl-CoA), EC 1.3.3.6
   oxygen + tetracosanoyl-CoA → hydrogen peroxide + trans-tetracos-2-enoyl-CoA  (peroxisome)
   Genes: YALI0E32835g or YALI0E06567g or YALI0D24750g or YALI0C23859g or YALI0E27654g or YALI0F10857g
   Evidence: PMID 12697341
   Note: POX2, POX4, POX5

6. acetyl-CoA C-acyltransferase (myristoyl-CoA), EC 2.3.1.16
   3-oxopalmitoyl-CoA + CoA → acetyl-CoA + myristoyl-CoA  (peroxisome)
   Genes: YALI0E18568g
   Note: Reaction included due to orthology and bidirectional BLAST with S. cerevisiae gene, added by getModelFromHomology

7. acyl-CoA oxidase (tetradecanoyl-CoA), EC 1.3.3.6
   myristoyl-CoA + oxygen → hydrogen peroxide + trans-tetradec-2-enoyl-CoA  (peroxisome)
   Genes: YALI0D24750g

8. fatty-acid--CoA ligase (tetradecanoate), EC 6.2.1.3
   ATP + CoA + myristate ⇌ AMP + myristoyl-CoA + diphosphate  (peroxisome)
   Genes: YALI0E16016g
   Note: Reaction included due to orthology with S. cerevisiae gene

9. acetyl-CoA C-acetyltransferase, EC 2.3.1.9
   2 acetyl-CoA → acetoacetyl-CoA + CoA  (cytoplasm)
   Genes: YALI0B08536g or YALI0E11099g

10. acetyl-CoA C-acetyltransferase, EC 2.3.1.9
   2 acetyl-CoA → acetoacetyl-CoA + CoA  (mitochondrion)
   Genes: YALI0B08536g or YALI0E11099g

11. acetyl-CoA C-acyltransferase (lauroyl-CoA), EC 2.3.1.16
   3-oxotetradecanoyl-CoA + CoA → acetyl-CoA + lauroyl-CoA  (peroxisome)
   Genes: YALI0E18568g
   Note: Reaction included due to orthology and bidirectional BLAST with S. cerevisiae gene, added by getModelFromHomology

12. acyl-CoA oxidase (dodecanoyl-CoA), EC 1.3.3.6
   lauroyl-CoA + oxygen → hydrogen peroxide + trans-dodec-2-enoyl-CoA  (peroxisome)
   Genes: YALI0D24750g

13. fatty-acid--CoA ligase (dodecanoate), EC 6.2.1.3
   ATP + CoA + laurate ⇌ AMP + lauroyl-CoA + diphosphate  (peroxisome)
   Genes: YALI0E16016g
   Note: Reaction included due to orthology with S. cerevisiae gene

14. acetyl-CoA C-acyltransferase (octanoyl-CoA), EC 2.3.1.16
   3-oxodecanoyl-CoA + CoA → acetyl-CoA + octanoyl-CoA  (peroxisome)
   Genes: YALI0E18568g
   Note: Reaction included due to orthology and bidirectional BLAST with S. cerevisiae gene, added by getModelFromHomology

15. fatty-acid--CoA ligase (octanoate), EC 6.2.1.3
   ATP + CoA + octanoate ⇌ AMP + octanoyl-CoA + diphosphate  (peroxisome)
   Genes: YALI0E16016g
   Note: Reaction included due to orthology with S. cerevisiae gene

16. acyl-CoA oxidase (octanoyl-CoA), EC 1.3.3.6
   octanoyl-CoA + oxygen → hydrogen peroxide + trans-oct-2-enoyl-CoA  (peroxisome)
   Genes: YALI0D24750g or YALI0D27654g or YALI0C23859g
   Evidence: PMID 12697341
   Note: POX3, POX4, POX5

17. acetyl-CoA C-acyltransferase (decanoyl-CoA), EC 2.3.1.16
   3-oxolauroyl-CoA + CoA → acetyl-CoA + decanoyl-CoA  (peroxisome)
   Genes: YALI0E18568g
   Note: Reaction included due to orthology and bidirectional BLAST with S. cerevisiae gene, added by getModelFromHomology

18. acyl-CoA oxidase (decanoyl-CoA), EC 1.3.3.6
   decanoyl-CoA + oxygen → hydrogen peroxide + trans-dec-2-enoyl-CoA  (peroxisome)
   Genes: YALI0D24750g

19. fatty-acid--CoA ligase (decanoate), EC 6.2.1.3
   ATP + CoA + decanoate ⇌ AMP + decanoyl-CoA + diphosphate  (peroxisome)
   Genes: YALI0E16016g
   Note: Reaction included due to orthology with S. cerevisiae gene

20. acetyl-Coa carboxylase, EC 6.3.4.14, 6.4.1.2
   acetyl-CoA + ATP + bicarbonate → ADP + H+ + phosphate + malonyl-CoA  (mitochondrion)
   Genes: YALI0C11407g
   Evidence: PMID 14761959
   Note: Reaction included due to bidirectional BLAST with S. cerevisiae gene, added by getModelFromHomology

21. malonyl-CoA-ACP transacylase, EC 2.3.1.39
   ACP1 + malonyl-CoA ⇌ carboxyacetyl-ACP + CoA  (mitochondrion)
   Genes: (YALI0F30679g and YALI0A19096g and YALI0C19624g and YALI0D14850g) or (YALI0D24629g and YALI0F29975g and YALI0E18590g)
   Evidence: PMID 15387819
   Note: Reaction curated in iYali4.0

22. B-ketoacyl-ACP synthase (acetoacetyl-ACP), EC 2.3.1.41
   acetyl-ACP + carboxyacetyl-ACP + H+ → CO2 + ACP1 + acetoacetyl-ACP  (mitochondrion)
   Genes: (YALI0F30679g and YALI0D14850g) or (YALI0F30679g and YALI0D24629g)
   Evidence: PMID 8412701
   Note: Reaction included due to orthology and bidirectional BLAST with S. cerevisiae gene, added by getModelFromHomology, manual curated grRules

23. 3-oxoacyl-ACP reductase (3-hydroxybutanoyl-ACP), EC 1.1.1.100
   H+ + NADPH + acetoacetyl-ACP → NADP(+) + 3-hydroxybutanoyl-ACP  (mitochondrion)
   Genes: YALI0C19965g or YALI0D05929g or YALI0F29975g
   Evidence: PMID 9388293
   Note: Reaction included due to orthology with S. cerevisiae gene, added by getModelFromHomology

24. B-ketoacyl-ACP synthase (3-oxo-hexanoyl-ACP), EC 2.3.1.41
   carboxyacetyl-ACP + H+ + butanoyl-ACP → CO2 + ACP1 + 3-oxo-hexanoyl-ACP  (mitochondrion)
   Genes: (YALI0F30679g and YALI0D14850g) or (YALI0F30679g and YALI0D24629g)
   Evidence: PMID 8412701
   Note: Reaction included due to orthology and bidirectional BLAST with S. cerevisiae gene, added by getModelFromHomology, manual curated grRules

25. 3-oxoacyl-ACP reductase (3-hydroxyhexanoyl-ACP), EC 1.1.1.100
   H+ + NADPH + 3-oxo-hexanoyl-ACP → NADP(+) + 3-hydroxyhexanoyl-ACP  (mitochondrion)
   Genes: YALI0C19965g or YALI0D05929g or YALI0F29975g
   Evidence: PMID 9388293
   Note: Reaction included due to orthology with S. cerevisiae gene, added by getModelFromHomology

26. B-ketoacyl-ACP synthase (3-oxo-octanoyl-ACP), EC 2.3.1.41
   carboxyacetyl-ACP + H+ + hexanoyl-ACP → CO2 + ACP1 + 3-oxo-octanoyl-ACP  (mitochondrion)
   Genes: (YALI0F30679g and YALI0D14850g) or (YALI0F30679g and YALI0D24629g)
   Evidence: PMID 8412701
   Note: Reaction included due to orthology and bidirectional BLAST with S. cerevisiae gene, added by getModelFromHomology, manual curated grRules

27. 3-oxoacyl-ACP reductase (3-hydroxyoctanoyl-ACP), EC 1.1.1.100
   H+ + NADPH + 3-oxo-octanoyl-ACP → NADP(+) + 3-hydroxyoctanoyl-ACP  (mitochondrion)
   Genes: YALI0C19965g or YALI0D05929g or YALI0F29975g
   Evidence: PMID 9388293
   Note: Reaction included due to orthology with S. cerevisiae gene, added by getModelFromHomology

28. acetyl-CoA carboxylase, reaction, EC 6.3.4.14
   acetyl-CoA + ATP + bicarbonate → ADP + H+ + malonyl-CoA + phosphate  (cytoplasm)
   Genes: YALI0E30591g and YALI0C11407g
   Note: Reaction included due to orthology and bidirectional BLAST with S. cerevisiae gene, added by getModelFromHomology

29. fatty-acyl-CoA synthase (n-C16:0CoA), EC 2.3.1.86
   acetyl-CoA + 21 H+ + 7 malonyl-CoA + 14 NADPH → 7 CO2 + 7 CoA + 7 H2O + 14 NADP(+) + palmitoyl-CoA  (cytoplasm)
   Genes: YALI0B15059g and YALI0B19382g
   Evidence: PMID 22345606
   Note: Reaction included due to orthology and bidirectional BLAST with S. cerevisiae gene, added by getModelFromHomology

30. fatty-acyl-CoA synthase (n-C18:0CoA), EC 2.3.1.86
   acetyl-CoA + 24 H+ + 8 malonyl-CoA + 16 NADPH → 8 CO2 + 8 CoA + 8 H2O + 16 NADP(+) + stearoyl-CoA  (cytoplasm)
   Genes: YALI0B15059g and YALI0B19382g
   Evidence: PMID 22345606
   Note: Reaction included due to orthology and bidirectional BLAST with S. cerevisiae gene, added by getModelFromHomology

31. acyl-CoA oxidase (hexacosanoyl-CoA), EC 1.3.3.6
   hexacosanoyl-CoA + oxygen → hydrogen peroxide + trans-hexacos-2-enoyl-CoA  (peroxisome)
   Genes: YALI0D24750g

32. fatty acid oxidation (C18:2)
   8 CoA + 8 H2O + 8 NAD + 6 oxygen + octadec-9-ynoyl-CoA → 9 acetyl-CoA + 8 H+ + 6 hydrogen peroxide + 8 NADH  (peroxisome)
   Genes: YALI0C23859g or YALI0D24750g or YALI0E06567g or YALI0E27654g or YALI0E32835g or (YALI0F10857g and YALI0E18568g and YALI0E15378g and YALI0F22121g)
   Note: Reaction curated in iYali4.0

33. enoyl-ACP reductase (butanoyl-ACP), EC 1.3.1.104
   H+ + NADPH + trans-but-2-enoyl-ACP → NADP(+) + butanoyl-ACP  (mitochondrion)
   Genes: YALI0C19624g
   Evidence: PMID 11509667
   Note: Reaction included due to orthology and bidirectional BLAST with S. cerevisiae gene, added by getModelFromHomology

34. enoyl-ACP reductase (hexanoyl-ACP), EC 1.3.1.104
   H+ + NADPH + trans-hex-2-enoyl-ACP → NADP(+) + hexanoyl-ACP  (mitochondrion)
   Genes: YALI0C19624g
   Evidence: PMID 11509667
   Note: Reaction included due to orthology and bidirectional BLAST with S. cerevisiae gene, added by getModelFromHomology

35. enoyl-ACP reductase (octanoyl-ACP), EC 1.3.1.104
   H+ + NADPH + trans-oct-2-enoyl-ACP → NADP(+) + octanoyl-ACP  (mitochondrion)
   Genes: YALI0C19624g
   Evidence: PMID 11509667
   Note: Reaction included due to orthology and bidirectional BLAST with S. cerevisiae gene, added by getModelFromHomology

36. fatty-acid--CoA ligase (dodecanoate), ER membrane, EC 6.2.1.3
   CoA + ATP + laurate ⇌ lauroyl-CoA + AMP + diphosphate  (endoplasmic reticulum membrane)
   Genes: YALI0D17864g
   Evidence: PMID 22345606
   Note: Reaction included due to orthology and bidirectional BLAST with S. cerevisiae gene, added by getModelFromHomology

37. elongase I (3-oxotetradecanoyl-CoA), EC 2.3.1.199
   lauroyl-CoA + malonyl-CoA + H+ → CO2 + CoA + 3-oxotetradecanoyl-CoA  (endoplasmic reticulum membrane)
   Genes: YALI0B20196g
   Evidence: PMID 22345606
   Note: Reaction included due to bidirectional BLAST with S. cerevisiae gene, added by getModelFromHomology

38. B-ketoacyl-CoA reductase ((S)-3-hydroxytetradecanoyl-CoA), EC 1.1.1.330
   H+ + 3-oxotetradecanoyl-CoA + NADPH → NADP(+) + (S)-3-hydroxytetradecanoyl-CoA  (endoplasmic reticulum membrane)
   Genes: YALI0A06787g
   Evidence: PMID 22345606
   Note: Reaction included due to orthology and bidirectional BLAST with S. cerevisiae gene, added by getModelFromHomology

39. B-hydroxyacyl-CoA dehydratase (trans-tetradec-2-enoyl-CoA), EC 4.2.1.134
   (S)-3-hydroxytetradecanoyl-CoA ⇌ H2O + trans-tetradec-2-enoyl-CoA  (endoplasmic reticulum membrane)
   Genes: YALI0F11935g
   Evidence: PMID 22345606
   Note: Reaction included due to orthology with S. cerevisiae gene, added by getModelFromHomology

40. trans-2-enoyl-CoA reductase (n-C14:0CoA), EC 1.3.1.93
   H+ + NADPH + trans-tetradec-2-enoyl-CoA → myristoyl-CoA + NADP(+)  (endoplasmic reticulum membrane)
   Genes: YALI0A04983g
   Evidence: PMID 22345606
   Note: Reaction included due to orthology with S. cerevisiae gene, added by getModelFromHomology

41. elongase I (3-oxopalmitoyl-CoA), EC 2.3.1.199
   malonyl-CoA + H+ + myristoyl-CoA → CO2 + CoA + 3-oxopalmitoyl-CoA  (endoplasmic reticulum membrane)
   Genes: YALI0B20196g
   Evidence: PMID 22345606
   Note: Reaction included due to bidirectional BLAST with S. cerevisiae gene, added by getModelFromHomology

42. B-ketoacyl-CoA reductase ((S)-3-hydroxypalmitoyl-CoA), EC 1.1.1.330
   H+ + 3-oxopalmitoyl-CoA + NADPH → NADP(+) + (S)-3-hydroxypalmitoyl-CoA  (endoplasmic reticulum membrane)
   Genes: YALI0A06787g
   Evidence: PMID 22345606
   Note: Reaction included due to orthology and bidirectional BLAST with S. cerevisiae gene, added by getModelFromHomology

43. B-hydroxyacyl-CoA dehydratase (trans-hexadec-2-enoyl-CoA), EC 4.2.1.134
   (S)-3-hydroxypalmitoyl-CoA ⇌ H2O + trans-hexadec-2-enoyl-CoA  (endoplasmic reticulum membrane)
   Genes: YALI0F11935g
   Evidence: PMID 22345606
   Note: Reaction included due to orthology with S. cerevisiae gene, added by getModelFromHomology

44. trans-2-enoyl-CoA reductase (n-C16:0CoA), EC 1.3.1.93
   H+ + NADPH + trans-hexadec-2-enoyl-CoA → palmitoyl-CoA + NADP(+)  (endoplasmic reticulum membrane)
   Genes: YALI0A04983g
   Evidence: PMID 22345606
   Note: Reaction included due to orthology with S. cerevisiae gene, added by getModelFromHomology

45. elongase II (3-oxooctadecanoyl-CoA), EC 2.3.1.199
   malonyl-CoA + H+ + palmitoyl-CoA → CO2 + CoA + 3-oxooctadecanoyl-CoA  (endoplasmic reticulum membrane)
   Genes: YALI0B20196g
   Evidence: PMID 22345606
   Note: Reaction included due to bidirectional BLAST with S. cerevisiae gene, added by getModelFromHomology

46. B-ketoacyl-CoA reductase (3-hydroxyoctadecanoyl-CoA), EC 1.1.1.330
   H+ + 3-oxooctadecanoyl-CoA + NADPH → NADP(+) + 3-hydroxyoctadecanoyl-CoA  (endoplasmic reticulum membrane)
   Genes: YALI0A06787g
   Evidence: PMID 22345606
   Note: Reaction included due to orthology and bidirectional BLAST with S. cerevisiae gene, added by getModelFromHomology

47. B-hydroxyacyl-CoA dehydratase (trans-octadec-2-enoyl-CoA), EC 4.2.1.134
   3-hydroxyoctadecanoyl-CoA ⇌ H2O + trans-octadec-2-enoyl-CoA  (endoplasmic reticulum membrane)
   Genes: YALI0F11935g
   Evidence: PMID 22345606
   Note: Reaction included due to orthology with S. cerevisiae gene, added by getModelFromHomology

48. trans-2-enoyl-CoA reductase (n-C18:0CoA), EC 1.3.1.93
   H+ + NADPH + trans-octadec-2-enoyl-CoA → stearoyl-CoA + NADP(+)  (endoplasmic reticulum membrane)
   Genes: YALI0A04983g
   Evidence: PMID 22345606
   Note: Reaction included due to orthology with S. cerevisiae gene, added by getModelFromHomology

49. elongase II or III (3-oxoicosanoyl-CoA), EC 2.3.1.199
   malonyl-CoA + H+ + stearoyl-CoA → CO2 + CoA + 3-oxoicosanoyl-CoA  (endoplasmic reticulum membrane)
   Genes: YALI0B20196g
   Evidence: PMID 22345606
   Note: Reaction included due to orthology and bidirectional BLAST with S. cerevisiae gene, added by getModelFromHomology

50. B-ketoacyl-CoA reductase (3-hydroxyicosanoyl-CoA), EC 1.1.1.330
   H+ + 3-oxoicosanoyl-CoA + NADPH → NADP(+) + 3-hydroxyicosanoyl-CoA  (endoplasmic reticulum membrane)
   Genes: YALI0A06787g
   Evidence: PMID 22345606
   Note: Reaction included due to orthology and bidirectional BLAST with S. cerevisiae gene, added by getModelFromHomology

51. B-hydroxyacyl-CoA dehydratase (trans-icos-2-enoyl-CoA), EC 4.2.1.134
   3-hydroxyicosanoyl-CoA ⇌ H2O + trans-icos-2-enoyl-CoA  (endoplasmic reticulum membrane)
   Genes: YALI0F11935g
   Evidence: PMID 22345606
   Note: Reaction included due to orthology with S. cerevisiae gene, added by getModelFromHomology

52. trans-2-enoyl-CoA reductase (n-C20:0CoA), EC 1.3.1.93
   H+ + NADPH + trans-icos-2-enoyl-CoA → icosanoyl-CoA + NADP(+)  (endoplasmic reticulum membrane)
   Genes: YALI0A04983g
   Evidence: PMID 22345606
   Note: Reaction included due to orthology with S. cerevisiae gene, added by getModelFromHomology

53. elongase II or III (3-oxodocosanoyl-CoA), EC 2.3.1.199
   malonyl-CoA + H+ + icosanoyl-CoA → CO2 + CoA + 3-oxodocosanoyl-CoA  (endoplasmic reticulum membrane)
   Genes: YALI0B20196g
   Evidence: PMID 22345606
   Note: Reaction included due to orthology and bidirectional BLAST with S. cerevisiae gene, added by getModelFromHomology

54. B-ketoacyl-CoA reductase (3-hydroxydocosanoyl-CoA), EC 1.1.1.330
   H+ + 3-oxodocosanoyl-CoA + NADPH → NADP(+) + 3-hydroxydocosanoyl-CoA  (endoplasmic reticulum membrane)
   Genes: YALI0A06787g
   Evidence: PMID 22345606
   Note: Reaction included due to orthology and bidirectional BLAST with S. cerevisiae gene, added by getModelFromHomology

55. B-hydroxyacyl-CoA dehydratase (trans-docos-2-enoyl-CoA), EC 4.2.1.134
   3-hydroxydocosanoyl-CoA ⇌ H2O + trans-docos-2-enoyl-CoA  (endoplasmic reticulum membrane)
   Genes: YALI0F11935g
   Evidence: PMID 22345606
   Note: Reaction included due to orthology with S. cerevisiae gene, added by getModelFromHomology

56. trans-2-enoyl-CoA reductase (n-C22:0CoA), EC 1.3.1.93
   H+ + NADPH + trans-docos-2-enoyl-CoA → docosanoyl-CoA + NADP(+)  (endoplasmic reticulum membrane)
   Genes: YALI0A04983g
   Evidence: PMID 22345606
   Note: Reaction included due to orthology with S. cerevisiae gene, added by getModelFromHomology

57. elongase II or III (3-oxotetracosanoyl-CoA), EC 2.3.1.199
   malonyl-CoA + H+ + docosanoyl-CoA → CO2 + CoA + 3-oxotetracosanoyl-CoA  (endoplasmic reticulum membrane)
   Genes: YALI0B20196g
   Evidence: PMID 22345606
   Note: Reaction included due to orthology and bidirectional BLAST with S. cerevisiae gene, added by getModelFromHomology

58. B-ketoacyl-CoA reductase (3-hydroxytetracosanoyl-CoA), EC 1.1.1.330
   H+ + 3-oxotetracosanoyl-CoA + NADPH → NADP(+) + 3-hydroxytetracosanoyl-CoA  (endoplasmic reticulum membrane)
   Genes: YALI0A06787g
   Evidence: PMID 22345606
   Note: Reaction included due to orthology and bidirectional BLAST with S. cerevisiae gene, added by getModelFromHomology

59. B-hydroxyacyl-CoA dehydratase (trans-tetracos-2-enoyl-CoA), EC 4.2.1.134
   3-hydroxytetracosanoyl-CoA ⇌ H2O + trans-tetracos-2-enoyl-CoA  (endoplasmic reticulum membrane)
   Genes: YALI0F11935g
   Evidence: PMID 22345606
   Note: Reaction included due to orthology with S. cerevisiae gene, added by getModelFromHomology

60. trans-2-enoyl-CoA reductase (n-C24:0CoA), EC 1.3.1.93
   H+ + NADPH + trans-tetracos-2-enoyl-CoA → tetracosanoyl-CoA + NADP(+)  (endoplasmic reticulum membrane)
   Genes: YALI0A04983g
   Evidence: PMID 22345606
   Note: Reaction included due to orthology with S. cerevisiae gene, added by getModelFromHomology

61. elongase III (3-oxohexacosanoyl-CoA), EC 2.3.1.199
   malonyl-CoA + H+ + tetracosanoyl-CoA → CO2 + CoA + 3-oxohexacosanoyl-CoA  (endoplasmic reticulum membrane)
   Genes: YALI0B20196g
   Evidence: PMID 22345606
   Note: Reaction included due to orthology and bidirectional BLAST with S. cerevisiae gene, added by getModelFromHomology

62. B-ketoacyl-CoA reductase ((S)-3-hydroxyhexacosanoyl-CoA), EC 1.1.1.330
   H+ + 3-oxohexacosanoyl-CoA + NADPH → NADP(+) + (S)-3-hydroxyhexacosanoyl-CoA  (endoplasmic reticulum membrane)
   Genes: YALI0A06787g
   Evidence: PMID 22345606
   Note: Reaction included due to orthology and bidirectional BLAST with S. cerevisiae gene, added by getModelFromHomology

63. B-hydroxyacyl-CoA dehydratase (trans-hexacos-2-enoyl-CoA), EC 4.2.1.134
   (S)-3-hydroxyhexacosanoyl-CoA ⇌ H2O + trans-hexacos-2-enoyl-CoA  (endoplasmic reticulum membrane)
   Genes: YALI0F11935g
   Evidence: PMID 22345606
   Note: Reaction included due to orthology with S. cerevisiae gene, added by getModelFromHomology

64. trans-2-enoyl-CoA reductase (n-C26:0CoA), EC 1.3.1.93
   H+ + NADPH + trans-hexacos-2-enoyl-CoA → NADP(+) + hexacosanoyl-CoA  (endoplasmic reticulum membrane)
   Genes: YALI0A04983g
   Evidence: PMID 22345606
   Note: Reaction included due to orthology with S. cerevisiae gene, added by getModelFromHomology

65. stearoyl-CoA desaturase (n-C18:0CoA - n-C18:1CoA), ER membrane, EC 1.14.19.1
   H+ + stearoyl-CoA + oxygen + NADH → 2 H2O + NAD + oleoyl-CoA  (endoplasmic reticulum membrane)
   Genes: YALI0C05951g
   Evidence: PMID 22345606
   Note: Reaction included due to orthology and bidirectional BLAST with S. cerevisiae gene, added by getModelFromHomology

66. fatty-acid--CoA ligase (octadecenoate), ER membrane, EC 6.2.1.3
   CoA + ATP + oleate ⇌ oleoyl-CoA + AMP + diphosphate  (endoplasmic reticulum membrane)
   Genes: YALI0D17864g
   Evidence: PMID 22345606
   Note: Reaction included due to orthology and bidirectional BLAST with S. cerevisiae gene, added by getModelFromHomology

67. fatty-acid--CoA ligase (octadecanoate), ER membrane, EC 6.2.1.3
   CoA + ATP + stearate ⇌ stearoyl-CoA + AMP + diphosphate  (endoplasmic reticulum membrane)
   Genes: YALI0D17864g
   Evidence: PMID 22345606
   Note: Reaction included due to orthology and bidirectional BLAST with S. cerevisiae gene, added by getModelFromHomology

68. palmitoyl-CoA desaturase (n-C16:0CoA - n-C16:1CoA), ER membrane, EC 1.14.19.1
   H+ + palmitoyl-CoA + oxygen + NADH → 2 H2O + palmitoleoyl-CoA + NAD  (endoplasmic reticulum membrane)
   Genes: YALI0C05951g
   Evidence: PMID 22345606
   Note: Reaction included due to orthology and bidirectional BLAST with S. cerevisiae gene, added by getModelFromHomology

69. fatty-acid--CoA ligase (hexadecenoate), ER membrane, EC 6.2.1.3
   CoA + ATP + palmitoleate ⇌ palmitoleoyl-CoA + AMP + diphosphate  (endoplasmic reticulum membrane)
   Genes: YALI0D17864g
   Evidence: PMID 22345606
   Note: Reaction included due to orthology and bidirectional BLAST with S. cerevisiae gene, added by getModelFromHomology

70. fatty-acid--CoA ligase (hexadecanoate), ER membrane, EC 6.2.1.3
   CoA + ATP + palmitate ⇌ palmitoyl-CoA + AMP + diphosphate  (endoplasmic reticulum membrane)
   Genes: YALI0D17864g
   Evidence: PMID 22345606
   Note: Reaction included due to orthology and bidirectional BLAST with S. cerevisiae gene, added by getModelFromHomology

71. fatty-acid--CoA ligase (tetradecanoate), ER membrane, EC 6.2.1.3
   CoA + ATP + myristate ⇌ myristoyl-CoA + AMP + diphosphate  (endoplasmic reticulum membrane)
   Genes: YALI0D17864g
   Evidence: PMID 22345606
   Note: Reaction included due to orthology and bidirectional BLAST with S. cerevisiae gene, added by getModelFromHomology

72. fatty-acid--CoA ligase (dodecanoate), lipid particle, EC 6.2.1.3
   CoA + ATP + laurate ⇌ diphosphate + AMP + lauroyl-CoA  (lipid particle)
   Genes: YALI0D17864g
   Evidence: PMID 22345606
   Note: Reaction included due to orthology and bidirectional BLAST with S. cerevisiae gene, added by getModelFromHomology

73. fatty-acid--CoA ligase (tetradecanoate), lipid particle, EC 6.2.1.3
   CoA + ATP + myristate ⇌ diphosphate + AMP + myristoyl-CoA  (lipid particle)
   Genes: YALI0D17864g
   Evidence: PMID 22345606
   Note: Reaction included due to orthology and bidirectional BLAST with S. cerevisiae gene, added by getModelFromHomology

74. fatty-acid--CoA ligase (hexadecanoate), lipid particle, EC 6.2.1.3
   CoA + ATP + palmitate ⇌ diphosphate + AMP + palmitoyl-CoA  (lipid particle)
   Genes: YALI0D17864g
   Evidence: PMID 22345606
   Note: Reaction included due to orthology and bidirectional BLAST with S. cerevisiae gene, added by getModelFromHomology

75. fatty-acid--CoA ligase (hexadecenoate), lipid particle, EC 6.2.1.3
   CoA + ATP + palmitoleate ⇌ diphosphate + AMP + palmitoleoyl-CoA  (lipid particle)
   Genes: YALI0D17864g
   Evidence: PMID 22345606
   Note: Reaction included due to orthology and bidirectional BLAST with S. cerevisiae gene, added by getModelFromHomology

76. fatty-acid--CoA ligase (octadecanoate), lipid particle, EC 6.2.1.3
   CoA + ATP + stearate ⇌ diphosphate + AMP + stearoyl-CoA  (lipid particle)
   Genes: YALI0D17864g
   Evidence: PMID 22345606
   Note: Reaction included due to orthology and bidirectional BLAST with S. cerevisiae gene, added by getModelFromHomology

77. fatty-acid--CoA ligase (octadecenoate), lipid particle, EC 6.2.1.3
   CoA + ATP + oleate ⇌ diphosphate + AMP + oleoyl-CoA  (lipid particle)
   Genes: YALI0D17864g
   Evidence: PMID 22345606
   Note: Reaction included due to orthology and bidirectional BLAST with S. cerevisiae gene, added by getModelFromHomology

78. fatty-acid--CoA ligase (arachidate), cell envelope, EC 6.2.1.3
   ATP + CoA + arachidate ⇌ AMP + diphosphate + icosanoyl-CoA  (cell envelope)
   Genes: YALI0D17864g
   Evidence: PMID 22345606
   Note: Reaction included due to orthology and bidirectional BLAST with S. cerevisiae gene, added by getModelFromHomology

79. fatty-acid--CoA ligase (behenate), cell envelope, EC 6.2.1.3
   ATP + CoA + behenate ⇌ AMP + diphosphate + docosanoyl-CoA  (cell envelope)
   Genes: YALI0D17864g
   Evidence: PMID 22345606
   Note: Reaction included due to orthology and bidirectional BLAST with S. cerevisiae gene, added by getModelFromHomology

80. fatty-acid--CoA ligase (lignoceric acid), cell envelope, EC 6.2.1.3
   ATP + CoA + lignoceric acid ⇌ AMP + diphosphate + tetracosanoyl-CoA  (cell envelope)
   Genes: YALI0D17864g
   Evidence: PMID 22345606
   Note: Reaction included due to orthology and bidirectional BLAST with S. cerevisiae gene, added by getModelFromHomology

81. fatty-acid--CoA ligase (cerotic acid), cell envelope, EC 6.2.1.3
   ATP + CoA + cerotic acid ⇌ AMP + diphosphate + hexacosanoyl-CoA  (cell envelope)
   Genes: YALI0D17864g
   Evidence: PMID 22345606
   Note: Reaction included due to orthology and bidirectional BLAST with S. cerevisiae gene, added by getModelFromHomology

82. acyl-CoA oxidase (palmitoleoyl-CoA), EC 1.3.3.6
   oxygen + palmitoleoyl-CoA → hydrogen peroxide + trans-2,cis-9-hexadecadienoyl-CoA  (peroxisome)
   Genes: YALI0E32835g or YALI0E06567g or YALI0D24750g or YALI0C23859g or YALI0E27654g or YALI0F10857g
   Evidence: PMID 12697341
   Note: POX2, POX4, POX5

83. acyl-CoA oxidase (oleoyl-CoA), EC 1.3.3.6
   oleoyl-CoA + oxygen → hydrogen peroxide + trans-2,cis-9-octadecadienoyl-CoA  (peroxisome)
   Genes: YALI0E32835g or YALI0E06567g or YALI0D24750g or YALI0C23859g or YALI0E27654g or YALI0F10857g
   Evidence: PMID 12697341
   Note: POX2, POX4, POX5

84. acetyl-CoA C-acyltransferase (acetyl-CoA), EC 2.3.1.16
   CoA + acetoacetyl-CoA → 2 acetyl-CoA  (peroxisome)
   Genes: YALI0E18568g
   Evidence: PMID 12697341
   Note: Reaction included due to orthology and bidirectional BLAST with S. cerevisiae gene, added by getModelFromHomology

85. acetyl-CoA C-acyltransferase (butanoyl-CoA), EC 2.3.1.16
   CoA + 3-oxohexanoyl-CoA → acetyl-CoA + butanoyl-CoA  (peroxisome)
   Genes: YALI0E18568g
   Evidence: PMID 12697341
   Note: Reaction included due to orthology and bidirectional BLAST with S. cerevisiae gene, added by getModelFromHomology

86. acyl-CoA oxidase (butanoyl-CoA), EC 1.3.3.6
   oxygen + butanoyl-CoA → hydrogen peroxide + trans-but-2-enoyl-CoA  (peroxisome)
   Genes: YALI0D24750g or YALI0D27654g or YALI0C23859g
   Evidence: PMID 12697341
   Note: POX3, POX4, POX5

87. acetyl-CoA C-acyltransferase (hexanoyl-CoA), EC 2.3.1.16
   CoA + 3-oxooctanoyl-CoA → acetyl-CoA + hexanoyl-CoA  (peroxisome)
   Genes: YALI0E18568g
   Evidence: PMID 12697341
   Note: Reaction included due to orthology and bidirectional BLAST with S. cerevisiae gene, added by getModelFromHomology

88. acyl-CoA oxidase (hexanoyl-CoA), EC 1.3.3.6
   oxygen + hexanoyl-CoA → hydrogen peroxide + trans-hex-2-enoyl-CoA  (peroxisome)
   Genes: YALI0D24750g or YALI0D27654g or YALI0C23859g
   Evidence: PMID 12697341
   Note: POX3, POX4, POX5

89. acetyl-CoA C-acyltransferase (stearoyl-CoA), EC 2.3.1.16
   CoA + 3-oxoicosanoyl-CoA → acetyl-CoA + stearoyl-CoA  (peroxisome)
   Genes: YALI0E18568g
   Evidence: PMID 12697341
   Note: Reaction included due to orthology and bidirectional BLAST with S. cerevisiae gene, added by getModelFromHomology

90. acyl-CoA oxidase (octadecanoyl-CoA), EC 1.3.3.6
   oxygen + stearoyl-CoA → hydrogen peroxide + trans-octadec-2-enoyl-CoA  (peroxisome)
   Genes: YALI0D24750g

91. acetyl-CoA C-acyltransferase (icosanoyl-CoA), EC 2.3.1.16
   CoA + 3-oxodocosanoyl-CoA → acetyl-CoA + icosanoyl-CoA  (peroxisome)
   Genes: YALI0E18568g
   Evidence: PMID 12697341
   Note: Reaction included due to orthology and bidirectional BLAST with S. cerevisiae gene, added by getModelFromHomology

92. acyl-CoA oxidase (icosanoyl-CoA), EC 1.3.3.6
   oxygen + icosanoyl-CoA → hydrogen peroxide + trans-icos-2-enoyl-CoA  (peroxisome)
   Genes: YALI0E32835g or YALI0E06567g or YALI0D24750g or YALI0C23859g or YALI0E27654g or YALI0F10857g
   Evidence: PMID 12697341
   Note: POX2, POX4, POX5

93. acetyl-CoA C-acyltransferase (docosanoyl-CoA), EC 2.3.1.16
   CoA + 3-oxotetracosanoyl-CoA → acetyl-CoA + docosanoyl-CoA  (peroxisome)
   Genes: YALI0E18568g
   Evidence: PMID 12697341
   Note: Reaction included due to orthology and bidirectional BLAST with S. cerevisiae gene, added by getModelFromHomology

94. acyl-CoA oxidase (docosanoyl-CoA), EC 1.3.3.6
   oxygen + docosanoyl-CoA → hydrogen peroxide + trans-docos-2-enoyl-CoA  (peroxisome)
   Genes: YALI0E32835g or YALI0E06567g or YALI0D24750g or YALI0C23859g or YALI0E27654g or YALI0F10857g
   Evidence: PMID 12697341
   Note: POX2, POX4, POX5

95. acetyl-CoA C-acyltransferase (cis-tetradec-7-enoyl-CoA), EC 2.3.1.16
   CoA + 3-oxo-cis-hexadec-9-enoyl-CoA → acetyl-CoA + cis-tetradec-7-enoyl-CoA  (peroxisome)
   Genes: YALI0E18568g
   Evidence: PMID 12697341
   Note: Reaction included due to orthology and bidirectional BLAST with S. cerevisiae gene, added by getModelFromHomology

96. acyl-CoA oxidase (cis-tetradec-7-enoyl-CoA), EC 1.3.3.6
   oxygen + cis-tetradec-7-enoyl-CoA → hydrogen peroxide + trans-2,cis-7-tetradecadienoyl-CoA  (peroxisome)
   Genes: YALI0E32835g or YALI0E06567g or YALI0D24750g or YALI0C23859g or YALI0E27654g or YALI0F10857g
   Evidence: PMID 12697341
   Note: POX2, POX4, POX5

97. acetyl-CoA C-acyltransferase (cis-dodec-5-enoyl-CoA), EC 2.3.1.16
   CoA + 3-oxo-cis-tetradec-7-enoyl-CoA → acetyl-CoA + cis-dodec-5-enoyl-CoA  (peroxisome)
   Genes: YALI0E18568g
   Evidence: PMID 12697341
   Note: Reaction included due to orthology and bidirectional BLAST with S. cerevisiae gene, added by getModelFromHomology

98. acyl-CoA oxidase (cis-dodec-5-enoyl-CoA), EC 1.3.3.6
   oxygen + cis-dodec-5-enoyl-CoA → hydrogen peroxide + trans-2,cis-5-dodecadienoyl-CoA  (peroxisome)
   Genes: YALI0E32835g or YALI0E06567g or YALI0D24750g or YALI0C23859g or YALI0E27654g or YALI0F10857g
   Evidence: PMID 12697341
   Note: POX2, POX4, POX5

99. acetyl-CoA C-acyltransferase (cis-dec-3-enoyl-CoA), EC 2.3.1.16
   CoA + 3-oxo-cis-dodec-5-enoyl-CoA → acetyl-CoA + cis-dec-3-enoyl-CoA  (peroxisome)
   Genes: YALI0E18568g
   Evidence: PMID 12697341
   Note: Reaction included due to orthology and bidirectional BLAST with S. cerevisiae gene, added by getModelFromHomology

100. acetyl-CoA C-acyltransferase (cis-hexadec-7-enoyl-CoA), EC 2.3.1.16
   CoA + 3-oxo-cis-octadec-9-enoyl-CoA → acetyl-CoA + cis-hexadec-7-enoyl-CoA  (peroxisome)
   Genes: YALI0E18568g
   Evidence: PMID 12697341
   Note: Reaction included due to orthology and bidirectional BLAST with S. cerevisiae gene, added by getModelFromHomology

101. acyl-CoA oxidase (cis-hexadec-7-enoyl-CoA), EC 1.3.3.6
   oxygen + cis-hexadec-7-enoyl-CoA → hydrogen peroxide + trans-2,cis-7-hexadecadienoyl-CoA  (peroxisome)
   Genes: YALI0E32835g or YALI0E06567g or YALI0D24750g or YALI0C23859g or YALI0E27654g or YALI0F10857g
   Evidence: PMID 12697341
   Note: POX2, POX4, POX5

102. acetyl-CoA C-acyltransferase (cis-tetradec-5-enoyl-CoA), EC 2.3.1.16
   CoA + 3-oxo-cis-hexadec-7-enoyl-CoA → acetyl-CoA + cis-tetradec-5-enoyl-CoA  (peroxisome)
   Genes: YALI0E18568g
   Evidence: PMID 12697341
   Note: Reaction included due to orthology and bidirectional BLAST with S. cerevisiae gene, added by getModelFromHomology

103. acyl-CoA oxidase (cis-tetradec-5-enoyl-CoA), EC 1.3.3.6
   oxygen + cis-tetradec-5-enoyl-CoA → hydrogen peroxide + trans-2,cis-5-tetradecadienoyl-CoA  (peroxisome)
   Genes: YALI0E32835g or YALI0E06567g or YALI0D24750g or YALI0C23859g or YALI0E27654g or YALI0F10857g
   Evidence: PMID 12697341
   Note: POX2, POX4, POX5

104. acetyl-CoA C-acyltransferase (cis-dodec-3-enoyl-CoA), EC 2.3.1.16
   CoA + 3-oxo-cis-tetradec-5-enoyl-CoA → acetyl-CoA + cis-dodec-3-enoyl-CoA  (peroxisome)
   Genes: YALI0E18568g
   Evidence: PMID 12697341
   Note: Reaction included due to orthology and bidirectional BLAST with S. cerevisiae gene, added by getModelFromHomology

105. fatty-acid--CoA ligase (butyrate), EC 6.2.1.3
   ATP + CoA + butyrate → AMP + butanoyl-CoA + diphosphate  (peroxisome)
   Genes: YALI0E16016g
   Note: Reaction curated by previous model reconstruction (iNL895, iYL619_PCP, etc.)

106. peroxisomal acyl-CoA thioesterase (18:2), EC 3.1.2.2
   H2O + linoleoyl-CoA → CoA + H+ + linoleate  (peroxisome)
   Genes: YALI0F14729g
   Note: Manual curation from iYali4

Subsystem: Fatty acid metabolism